A KEGG organism pathway
Organism: Halomonas sp. FeN2 (Prokaryotes > Bacteria > other Gammaproteobacteria > Halomonas)
Derived from the reference map by orthology, which does not show that the pathway is active here.
Only part of this genome's gene assignments is listed here.

## Interactions and regulation (reference wiring, genes placed by orthology)
* Key: -> activation, -| inhibition, => induced expression, =| repressed expression, --- binding, -+- dissociation, ..> indirect effect, -/- lost interaction, ... state change.
* cheA/KF947_07820 [cheA] -> cheB/KF947_12185 [cheB] (phosphorylation)
* cheB/KF947_12185 [cheB] -> KF947_18770 [mcp]/KF947_12170 [tsr]; KF947_12175 [aer] (demethylation, inhibition)
* KF947_12175 [aer] -> cheA/KF947_07820 [cheA]
* KF947_18770 [mcp]/KF947_12170 [tsr] -> cheA/KF947_07820 [cheA]
* KF947_07815 [cheR]/KF947_12180 [cheR] -> KF947_18770 [mcp]/KF947_12170 [tsr]; KF947_12175 [aer] (methylation, inhibition)
* Maltose -> malE
* D-Ribose -> KF947_07385 [rbsB]
* Serine -> KF947_12170 [tsr]
* KF947_12170 [tsr] -> cheA/KF947_07820 [cheA]

## Genes
* KF947_07815: protein-glutamate O-methyltransferase CheR [K00575; EC 2.1.1.80]
* KF947_12180: chemotaxis protein CheR [K00575; EC 2.1.1.80]
* fliG (KF947_12095): flagellar motor switch protein FliG [K02410]
* fliM (KF947_12065): flagellar motor switch protein FliM [K02416]
* fliN (KF947_12060): flagellar motor switch protein FliN [K02417]
* KF947_18770: cache domain-containing protein [K03406]
* KF947_07820: hybrid sensor histidine kinase/response regulator [K03407; EC 2.7.13.3]
* cheA (KF947_12160): (GenBank) chemotaxis protein CheA [K03407; EC 2.7.13.3]
* cheB (KF947_07810): (GenBank) chemotaxis-specific protein-glutamate methyltransferase CheB [K03412; EC 3.1.1.61, 3.5.1.44]
* KF947_12185: chemotaxis response regulator protein-glutamate methylesterase [K03412; EC 3.1.1.61, 3.5.1.44]
* cheZ (KF947_09950): chemotaxis protein CheZ [K03414]
* cheZ (KF947_12200): chemotaxis protein CheZ [K03414]
* KF947_12175: PAS domain-containing protein [K03776]
* KF947_12170: HAMP domain-containing protein [K05874]
* malE (KF947_02485): maltose/maltodextrin transport system substrate-binding protein [K10108]
* KF947_07385: ABC transporter substrate-binding protein [K10439]

This pathway is Bacterial chemotaxis - Halomonas sp. FeN2.
KEGG pathway hafn02030
Class: Cellular Processes > Cell motility
